One subsystem of backUp (SysBioChalmers/LiverCellMetabolismSimulation), a genome-scale metabolic model of Homo sapiens: 44 reactions and 72 genes.

- AKG + valine → 3-methyl-2-oxobutyrate + glutamate in the cytosol. HMR_3747 (EC 2.6.1.42), encoded by BCAT1.
- AKG + isoleucine → 2-oxo-3-methylvalerate + glutamate in the cytosol. HMR_3777 (EC 2.6.1.42), encoded by BCAT1.
- 2-methyl-3-oxopropanoate + H2O + NAD+ → H+ + methylmalonate + NADH in the cytosol. HMR_4797 (EC 1.2.1.3), encoded by ALDH3A2 or ALDH2 or ALDH1B1 or ALDH9A1 or ALDH7A1.
- AKG + leucine → 4-methyl-2-oxopentanoate + glutamate in the cytosol. HMR_6923 (EC 2.6.1.42, 2.6.1.6), encoded by BCAT1.
- 4-methyl-2-oxopentanoate + O2 → beta-hydroxy-beta-methylbutyrate + CO2 in the cytosol. HMR_6924 (EC 1.13.11.-), encoded by ALOXE3 or ALOX12B or IDO2.
- 4-methyl-2-oxopentanoate + H+ + NADH ⇌ alpha-hydroxyisocaproic acid + NAD+ in the cytosol. HMR_6925 (EC 1.1.1.-), encoded by HSD17B14 or HSD3B7 or DHRS2 or HTATIP2 or ENSG00000112474 or RDH10 or MDH1B or RDH12 or CBR4 or CTBP1 or RDH13 or BDH2 or HSD11B1L or SDR9C7 or SDR16C5 or HSD11B2 or SDR42E2 or SDR42E1 or WWOX or AKR1C1 or ENSG00000196326 or ADH5 or AKR1B10 or HSD17B11 or AKR1C4 or HSD17B8 or ENSG00000225312 or AKR1B15 or ENSG00000228357 or ENSG00000228712 or ENSG00000232357 or RDH14.
- 2-methylglutaconic acid + CoA ⇌ 2-methylglutaconyl-CoA + H2O in the mitochondrion. HMR_6927 (EC 6.4.1.4), encoded by MCCC1 or MCCC2.
- 2-methylglutaconyl-CoA + ADP + Pi ⇌ ATP + H+ + HCO3- + tiglyl-CoA in the mitochondrion. HMR_6926 (EC 6.4.1.4), encoded by MCCC1 or MCCC2.
- ATP + H+ + HCO3- + propanoyl-CoA → ADP + methylmalonyl-CoA + Pi in the mitochondrion. HMR_3208 (EC 6.4.1.3), encoded by PCCB or PCCA.
- methylmalonyl-CoA → (R)-methylmalonyl-CoA in the mitochondrion. HMR_3213 (EC 5.1.99.1), encoded by MCEE.
- (R)-methylmalonyl-CoA → succinyl-CoA in the mitochondrion. HMR_3215 (EC 5.4.99.2), encoded by MMUT.
- methylmalonyl-CoA → CO2 + propanoyl-CoA in the mitochondrion. HMR_8787 (EC 4.1.1.9), encoded by MLYCD.
- propanoyl-CoA + ubiquinone → acrylyl-CoA + ubiquinol in the mitochondrion. HMR_3211 (EC 1.3.8.7), encoded by ACADM.
- AMP + propanoyl-CoA ⇌ CoA + propinol adenylate in the mitochondrion. HMR_3796 (EC 6.2.1.1, 6.2.1.17), encoded by ACSS3 or ACSS2 or ACSS1.
- 3-methylcrotonyl-CoA + ATP + H+ + HCO3- → 3-methylglutaconyl-CoA + ADP + Pi in the mitochondrion. HMR_3773 (EC 6.4.1.4), encoded by MCCC1 or MCCC2.
- 3-methylglutaconyl-CoA + H2O ⇌ HMG-CoA in the mitochondrion. HMR_3775 (EC 4.2.1.18), encoded by AUH.
- 2-methylbutyryl-CoA + ubiquinone ⇌ tiglyl-CoA + ubiquinol in the mitochondrion. HMR_3783 (EC 1.3.8.1, 1.3.99.12), encoded by ACADS or ACADSB.
- H2O + tiglyl-CoA → (S)-3-hydroxy-2-methylbutyryl-CoA in the mitochondrion. HMR_3785 (EC 4.2.1.17), encoded by HADHA or ECHS1.
- (S)-3-hydroxy-2-methylbutyryl-CoA + NAD+ ⇌ 2-methylacetoacetyl-CoA + H+ + NADH in the mitochondrion. HMR_3823 (EC 1.1.1.178, 1.1.1.35), encoded by HSD17B10 or HADH.
- 2-methylacetoacetyl-CoA + CoA → acetyl-CoA + propanoyl-CoA in the mitochondrion. HMR_3206 (EC 2.3.1.16), encoded by HADHB or ACAA2.
- 3-methylcrotonyl-CoA + ubiquinol ⇌ isovaleryl-CoA + ubiquinone in the mitochondrion. HMR_3769 (EC 1.3.8.4), encoded by IVD.
- 2-methyl-3-oxopropanoate + H2O + O2 → H2O2 + methylmalonate in the cytosol. HMR_3790 (EC 1.2.3.1), encoded by AOX1.
- AKG + valine → 3-methyl-2-oxobutyrate + glutamate in the mitochondrion. HMR_3744 (EC 2.6.1.42), encoded by BCAT2.
- 3-methyl-2-oxobutyrate + CoA + NAD+ → CO2 + H+ + isobutyryl-CoA + NADH in the mitochondrion. HMR_3748 (EC 1.2.1.25), encoded by BCKDHB or BCKDHA.
- CoA + S-(2-methylpropanoyl)-dihydrolipoamide ⇌ dihydrolipoamide + isobutyryl-CoA in the mitochondrion. HMR_6417 (EC 2.3.1.168), encoded by DBT.
- isobutyryl-CoA + ubiquinone → methacrylyl-CoA + ubiquinol in the mitochondrion. HMR_3751 (EC 1.3.8.1, 1.3.99.12), encoded by ACADS or ACADSB.
- H2O + methacrylyl-CoA → 3-hydroxyisobutyryl-CoA in the mitochondrion. HMR_3753 (EC 4.2.1.17), encoded by HADHA or ECHS1.
- 3-hydroxyisobutyryl-CoA + H2O → 3-hydroxyisobutyrate + CoA in the mitochondrion. HMR_3755 (EC 3.1.2.4), encoded by HIBCH.
- 3-hydroxyisobutyrate + NAD+ → 2-methyl-3-oxopropanoate + H+ + NADH in the mitochondrion. HMR_3757 (EC 1.1.1.31, 1.1.1.35), encoded by HSD17B10 or HIBADH or HADH.
- 2-methyl-3-oxopropanoate + CoA + NAD+ → (R)-methylmalonyl-CoA + H+ + NADH in the mitochondrion. HMR_3761 (EC 1.2.1.18), encoded by ALDH6A1.
- 2-methyl-3-oxopropanoate + CoA + NAD+ → CO2 + H+ + NADH + propanoyl-CoA in the mitochondrion. HMR_3795 (EC 1.2.1.27), encoded by ALDH6A1.
- 2-methyl-3-oxopropanoate + glutamate ⇌ AKG + L-3-amino-isobutanoate in the mitochondrion. HMR_8088 (EC 2.6.1.22), encoded by ABAT.
- AKG + isoleucine → 2-oxo-3-methylvalerate + glutamate in the mitochondrion. HMR_3778 (EC 2.6.1.42), encoded by BCAT2.
- 2-oxo-3-methylvalerate + lipoamide → CO2 + S-(2-methylbutanoyl)-dihydrolipoamide in the mitochondrion. HMR_6419 (EC 1.2.4.4), encoded by BCKDHB or BCKDHA.
- CoA + S-(2-methylbutanoyl)-dihydrolipoamide → 2-methylbutyryl-CoA + dihydrolipoamide in the mitochondrion. HMR_6420 (EC 2.3.1.168), encoded by DBT.
- 2-oxo-3-methylvalerate + CoA + NAD+ → 2-methylbutyryl-CoA + CO2 + H+ + NADH in the mitochondrion. HMR_3780 (EC 1.2.1.25), encoded by BCKDHB or BCKDHA.
- 2-methyl-3-oxopropanoate + glutamate ⇌ AKG + D-3-amino-isobutanoate in the mitochondrion. HMR_3792 (EC 2.6.1.22, 2.6.1.40), encoded by AGXT2 or ABAT.
- AKG + leucine → 4-methyl-2-oxopentanoate + glutamate in the mitochondrion. HMR_3765 (EC 2.6.1.42, 2.6.1.6), encoded by BCAT2.
- 4-methyl-2-oxopentanoate + lipoamide → CO2 + S-(3-methylbutanoyl)-dihydrolipoamide in the mitochondrion. HMR_6421 (EC 1.2.4.4), encoded by BCKDHB or BCKDHA.
- CoA + S-(3-methylbutanoyl)-dihydrolipoamide → dihydrolipoamide + isovaleryl-CoA in the mitochondrion. HMR_6422 (EC 2.3.1.168), encoded by DBT.
- 4-methyl-2-oxopentanoate + CoA + NAD+ → CO2 + H+ + isovaleryl-CoA + NADH in the mitochondrion. HMR_3767 (EC 1.2.1.25), encoded by BCKDHB or BCKDHA.
- 2-methyl-3-oxopropanoate + H2O + NAD+ → H+ + methylmalonate + NADH in the mitochondrion. HMR_3759 (EC 1.2.1.3, 1.2.3.1), encoded by ALDH3A2 or ALDH2 or ALDH1B1 or AOX1 or ALDH9A1 or ALDH7A1.
- CoA + methylmalonate → (R)-methylmalonyl-CoA + H2O in the mitochondrion. HMR_3763 (EC 3.1.2.17, 1.2.1.18), encoded by ALDH6A1.
- 3-methyl-2-oxobutyrate + lipoamide → CO2 + S-(2-methylpropanoyl)-dihydrolipoamide in the mitochondrion. HMR_6416 (EC 1.2.4.4), encoded by BCKDHB or BCKDHA.

Genes: HADHB, ACAA2, PCCB, PCCA, ACADM, MCEE, MMUT, BCAT1, BCAT2, HSD17B10, HIBADH, HADH, ALDH6A1, ALDH3A2, ALDH2, ALDH1B1, ALDH9A1, ALDH7A1, DBT, BCKDHB, BCKDHA, ALOXE3, ALOX12B, IDO2, HSD17B14, HSD3B7, DHRS2, HTATIP2, ENSG00000112474, RDH10, MDH1B, RDH12, CBR4, CTBP1, RDH13, BDH2, HSD11B1L, SDR9C7, SDR16C5, HSD11B2, SDR42E2, SDR42E1, WWOX, AKR1C1, ENSG00000196326, ADH5, AKR1B10, HSD17B11, AKR1C4, HSD17B8, ENSG00000225312, AKR1B15, ENSG00000228357, ENSG00000228712, ENSG00000232357, RDH14, MCCC1, MCCC2, ABAT, MLYCD, ACADS, ACADSB, HADHA, ECHS1, HIBCH, AOX1, IVD, AUH, AGXT2, ACSS3, ACSS2, ACSS1

Subsystem: Valine, leucine, and isoleucine metabolism